KBase model GCF_000025845.1: Inorganic Ion Transport and Metabolism
Organism: Mycoplasma crocodyli MP145
3 reactions and 2 genes.
The model file names no subsystems; reactions are grouped by the subsystem or pathway that their identifiers have in BiGG, VMH, KEGG or MetaCyc, so a group may be only a fragment of its pathway.

1. phosphate-transporting ATPase (rxn05145_c0), EC 3.6.3.27, 3.A.1.7.-, 7.3.2.1
   H2O [cytosol] + ATP [cytosol] + Phosphate [extracellular space] <=> ADP [cytosol] + 2 Phosphate [cytosol] + H+ [cytosol]
   Genes: MCRO_RS02555 and MCRO_RS02550

2. ATP phosphohydrolase (ferric-ion-transporting) (rxn05195_c0), EC 3.6.3.30, 7.2.2.e
   H2O [cytosol] + ATP [cytosol] + fe3 [extracellular space] => ADP [cytosol] + Phosphate [cytosol] + H+ [cytosol] + fe3 [cytosol]

3. Hydrogen sulfide oxidation (rxn08688_c0)
   Sulfate + H+ => 2 O2 + H2S  (cytosol)

Genes: MCRO_RS02555, MCRO_RS02550